One subsystem of AGORA2 Escherichia coli KTE133, a genome-scale metabolic model of Escherichia coli KTE133, version 2.01: 26 reactions and 46 genes.

- Citrate ⇌ cis-Aconitate + H2O in the cytosol. aconitase (half-reaction A, Citrate hydro-lyase) (EC 4.2.1.3), encoded by WIW_RS22190 or (WIW_RS16150 and WIW_RS16150).
- cis-Aconitate + H2O ⇌ Isocitrate in the cytosol. aconitase (half-reaction B, Isocitrate hydro-lyase) (EC 4.2.1.3), encoded by WIW_RS22190 or (WIW_RS16150 and WIW_RS16150).
- Isocitrate + NAD+ → 2-Oxoglutarate + CO2 + NADH in the cytosol. isocitrate dehydrogenase NAD irreversible, no gene assigned.
- 2-Oxoglutarate + H+ + Thiamine diphosphate → 3-Carboxy-1-hydroxypropyl-ThPP + CO2 in the cytosol. 2-oxoglutarate dehydrogenase (EC 1.2.4.2), encoded by 1169386.3.160_13.peg or 1169386.3.4259_11.peg or 1169386.3.4260_12.peg or 1169386.3.4261_13.peg or 1169386.3.775_11.peg or 1169386.3.776_12.peg.
- 3-Carboxy-1-hydroxypropyl-ThPP + lipoamide ⇌ S-Succinyldihydrolipoamide + Thiamine diphosphate in the cytosol. 3-Carboxy-1-hydroxypropyl-ThPP:lipoamide (EC 1.2.4.2), encoded by 1169386.3.160_13.peg or 1169386.3.4259_11.peg or 1169386.3.4260_12.peg or 1169386.3.4261_13.peg or 1169386.3.775_11.peg or 1169386.3.776_12.peg.
- Isocitrate + NADP+ → 2-Oxoglutarate + CO2 + NADPH in the cytosol. Isocitrate Dehydrogenase (NADP) (EC 1.1.1.42), encoded by 1169386.3.1236_7.peg or 1169386.3.1298_7.peg.
- Isocitrate → glyoxylate + Succinate in the cytosol. Isocitrate lyase (EC 4.1.3.1), encoded by 1169386.3.4211_41.peg.
- FAD + Succinate → FADH2 + Fumarate in the cytosol. succinate dehydrogenase, no gene assigned.
- Fumarate + Menaquinol 8 → Menaquinone 8 + Succinate in the cytosol. fumarate reductase (EC 1.3.99.1), encoded by 1169386.3.4395_26.peg or 1169386.3.4396_24.peg.
- L-malate + Menaquinone 8 → Menaquinol 8 + Oxaloacetate in the cytosol. Malate dehydrogenase (menaquinone 8 as acceptor) (EC 1.1.5.4), encoded by 1169386.3.2375_40.peg.
- L-malate + NAD+ ⇌ H+ + NADH + Oxaloacetate in the cytosol. Malate Dehydrogenase (EC 1.1.1.299, 1.1.1.37), encoded by 1169386.3.3173_38.peg or 1169386.3.3396_38.peg or 1169386.3.4265_38.peg or 1169386.3.848_38.peg.
- ITP(3-) + Oxaloacetate → CO2 + IDP(3-) + Phosphoenolpyruvate in the cytosol. ITP oxaloacetate carboxy lyase adding ITP phosphoenolpyruvate forming, irreversible, encoded by WIW_RS04640.
- Citrate + CoA + H+ ⇌ Acetyl-CoA + H2O + Oxaloacetate in the cytosol. Oxaloacetate synthase, reversible (EC 2.3.3.1, 2.3.3.3, 4.1.3.7), encoded by 1169386.3.769.peg.
- ATP + Oxaloacetate → ADP + CO2 + Phosphoenolpyruvate in the cytosol. phosphoenolpyruvate carboxykinase (EC 4.1.1.49), encoded by WIW_RS05850.
- Menaquinone 8 + Succinate → Fumarate + Menaquinol 8 in the cytosol. succinate dehydrogenase (irreversible) (menaquinone8), encoded by 1169386.3.771_29.peg or 1169386.3.772_33.peg.
- 2-Demethylmenaquinol 8 + Fumarate → 2-Demethylmenaquinone 8 + Succinate in the cytosol. fumarate reductase (EC 1.3.99.1), encoded by 1169386.3.4395_26.peg or 1169386.3.4396_24.peg.
- Ubiquinone-8 + Succinate → Fumarate + Ubiquinol-8 in the cytosol. succinate dehydrogenase (irreversible) (EC 1.3.5.2), encoded by 1169386.3.771_29.peg or 1169386.3.772_33.peg.
- Fumarate + Ubiquinol-8 → Ubiquinone-8 + Succinate in the cytosol. fumarate reductase (EC 1.3.99.1), no gene assigned.
- ATP + CoA + Succinate ⇌ ADP + phosphate + Succinyl-CoA in the cytosol. succinyl-CoA synthetase (ADP-forming) (EC 6.2.1.5), encoded by 1169386.3.4262_21.peg or 1169386.3.4263_20.peg or 1169386.3.777_21.peg or 1169386.3.778_20.peg.
- dihydrolipoamide + Succinyl-CoA → S-Succinyldihydrolipoamide + CoA in the cytosol. succinyl-CoA:enzyme N6-(dihydrolipoyl)lysine S-succinyltransferase, irreversible, encoded by 1169386.3.160_13.peg or 1169386.3.4259_11.peg or 1169386.3.4260_12.peg or 1169386.3.4261_13.peg or 1169386.3.775_11.peg or 1169386.3.776_12.peg.
- Fumarate + H2O ⇌ L-malate in the cytosol. Fumarase (EC 4.2.1.2), encoded by 1169386.3.1676_36.peg or 1169386.3.1677_34.peg or 1169386.3.4349_35.peg or 1169386.3.4381_36.peg.
- FAD + L-malate → FADH2 + Oxaloacetate in the cytosol. (S)-Malate:FAD oxidoreductase, irreversible, encoded by WIW_RS11625 or WP_000758048.1.
- L-malate + Ubiquinone-8 → Oxaloacetate + Ubiquinol-8 in the cytosol. Malate dehydrogenase (ubiquinone 8 as acceptor) (EC 1.1.5.4), encoded by 1169386.3.2375_40.peg.
- L-malate + NAD+ → CO2 + NADH + Pyruvate in the cytosol. malic enzyme (NAD) (EC 1.1.1.38), encoded by WP_000433464.1 or WIW_RS15445.
- Citrate → Acetate + Oxaloacetate in the cytosol. Citrate Lyase (EC 4.1.3.6), encoded by WIW_RS19710 or WIW_RS19715 or WIW_RS19705.
- FADH2 + Ubiquinone-8 ⇌ FAD + Ubiquinol-8 in the cytosol. succinate dehyrdogenase (EC 1.3.99.1), encoded by ((WIW_RS01860 or WIW_RS19255) and (WIW_RS01855 or WIW_RS19260 or WP_000775540.1 or WIW_RS01600)) or WIW_RS19270 or WIW_RS19265.

Genes: 1169386.3.160_13.peg, 1169386.3.4259_11.peg, 1169386.3.4260_12.peg, 1169386.3.4261_13.peg, 1169386.3.775_11.peg, 1169386.3.776_12.peg, WIW_RS22190, WIW_RS16150, WIW_RS19710, WIW_RS19715, WIW_RS19705, 1169386.3.4395_26.peg, 1169386.3.4396_24.peg, 1169386.3.1676_36.peg, 1169386.3.1677_34.peg, 1169386.3.4349_35.peg, 1169386.3.4381_36.peg, 1169386.3.1236_7.peg, 1169386.3.1298_7.peg, 1169386.3.4211_41.peg, WIW_RS11625, WP_000758048.1, 1169386.3.3173_38.peg, 1169386.3.3396_38.peg, 1169386.3.4265_38.peg, 1169386.3.848_38.peg, 1169386.3.2375_40.peg, WP_000433464.1, WIW_RS15445, WIW_RS04640, 1169386.3.769.peg, WIW_RS05850, WIW_RS01860, WIW_RS19255, WIW_RS01855, WIW_RS19260, WP_000775540.1, WIW_RS01600, WIW_RS19270, WIW_RS19265, 1169386.3.771_29.peg, 1169386.3.772_33.peg, 1169386.3.4262_21.peg, 1169386.3.4263_20.peg, 1169386.3.777_21.peg, 1169386.3.778_20.peg

Subsystem: Citric acid cycle